Steroid biosynthesis in an organism or community that the file does not name
Subsystem of Automatic model generated with PRIAM (SantosRAC/UNICAMP_RACSMaster), a genome-scale metabolic model of an organism or community that the file does not name. It holds 5 reactions and 5 genes.
The model file names no subsystems; reactions are grouped by the subsystem or pathway that their identifiers have in BiGG, VMH, KEGG or MetaCyc, so a group may be only a fragment of its pathway.

1. Lanosterol,NADPH:oxygen oxidoreductase (14-methyl cleaving) (R05640)
   Lanosterol + 3 Oxygen + 3 H+ + 3 NADPH ⇌ Formate + 4,4-Dimethyl-5alpha-cholesta-8,14,24-trien-3beta-ol + 3 NADP+ + 4 H2O  (default Compartment)
   Genes: evm.model.KI545867.1.49
   KEGG R05640

2. 4,4-dimethyl-5a-cholesta-8,24-dien-3b-ol:NADP+ D14-oxidoreductase (R05639)
   NADP+ + 14-Demethyllanosterol ⇌ 4,4-Dimethyl-5alpha-cholesta-8,14,24-trien-3beta-ol + H+ + NADPH  (default Compartment)
   Genes: evm.model.KI545867.1.75
   KEGG R05639

3. rxn07312 (R07481)
   Cycloartenol + S-Adenosyl-L-methionine ⇌ S-Adenosyl-L-homocysteine + 24-Methylenecycloartanol  (default Compartment)
   Genes: evm.model.KI545893.1.200
   KEGG R07481

4. Farnesyl-diphosphate:farnesyl-diphosphate farnesyltransferase (R00702)
   2 trans,trans-Farnesyl diphosphate ⇌ Presqualene diphosphate + Diphosphate  (default Compartment)
   Genes: (evm.model.KI545853.1.70) or (evm.model.KI545860.1.117)
   KEGG R00702

5. Presqualene diphosphate:farnesyl-diphosphate farnesyltransferase (R02872)
   Presqualene diphosphate + H+ + NADPH ⇌ Squalene + NADP+ + Diphosphate  (default Compartment)
   Genes: evm.model.KI545853.1.70
   KEGG R02872